One subsystem of iECO103_1326 (pascalaldo/bigg_models_data), a genome-scale metabolic model of an organism or community that the file does not name: 3 reactions and 5 genes.
The model file names no subsystems; reactions are grouped by the subsystem or pathway that their identifiers have in BiGG, VMH, KEGG or MetaCyc, so a group may be only a fragment of its pathway.

- 6 Aminopenicillanic acid [extracellular space] ⇌ 6 Aminopenicillanic acid [periplasm]. 6 aminopenicillanic acid transport via outer membrane porin, encoded by ECO103_0256 or ECO103_0974 or ECO103_1512 or ECO103_2691.
- H2O + Penicillin G ⇌ 6 Aminopenicillanic acid + Phenylacetic acid in the periplasm. Penicillin Amidase (EC 3.5.1.11), encoded by ECO103_5123.
- Penicillin G [extracellular space] ⇌ Penicillin G [periplasm]. Penicillin transport via outer membrane porin, encoded by ECO103_0256 or ECO103_0974 or ECO103_1512 or ECO103_2691.

Genes: ECO103_0256, ECO103_0974, ECO103_1512, ECO103_2691, ECO103_5123

Subsystem: penicillin breakdown